One subsystem of 2807624.3 (emmamglass/PATHGENN), a genome-scale metabolic model of Staphylococcus sp. SM9054: 14 reactions and 11 genes.
The model file names no subsystems; reactions are grouped by the subsystem or pathway that their identifiers have in BiGG, VMH, KEGG or MetaCyc, so a group may be only a fragment of its pathway.
Gene identifiers with a prefix, such as sue:SAOV_0589, appear to be sequence matches in KEGG and can belong to other species.

reaction | equation | compartment | EC | gene rule | PMID
Valine Transaminase | L-Valine + 2-Oxoglutarate ⇌ L-Glutamate + 3-Methyl-2-oxobutanoate | cytosol | 2.6.1.42, 2.6.1.6 | sue:SAOV_0589 | -
Isoleucine Transaminase | L-Isoleucine + 2-Oxoglutarate ⇌ L-Glutamate + 3MOP | cytosol | 2.6.1.42 | sue:SAOV_0589 | -
BRANCHED-CHAINAMINOTRANSFERLEU-RXN | L-Leucine + 2-Oxoglutarate ⇌ 4MOP + L-Glutamate | cytosol | 2.6.1.42, 2.6.1.6, 2.6.1.67 | sue:SAOV_0589 | -
3-methyl-2-oxobutanoate dehydrogenase, 4-Methyl-2-oxopentanoate transforming | TPP + H+ + 4MOP ⇌ 3-Methyl-1-hydroxybutyl-TPP + CO2 | cytosol | 1.2.4.4 | sta:STHERM_c19760 or sac:SACOL1561 or sau:SA1348 | -
3-methyl-2-oxobutanoate dehydrogenase, 3-Methyl-2-oxopentanoate transforming | TPP + H+ + 3MOP ⇌ 2-Methyl-1-hydroxybutyl-TPP + CO2 | cytosol | 1.2.4.4 | sta:STHERM_c19760 or sac:SACOL1561 or sau:SA1348 | -
3-methyl-2-oxobutanoate dehydrogenase | TPP + H+ + 3-Methyl-2-oxobutanoate ⇌ CO2 + 2-Methyl-1-hydroxypropyl-TPP | cytosol | 1.2.4.4 | sta:STHERM_c19760 or sac:SACOL1561 or sau:SA1348 | -
3-methyl-2-oxobutanoate dehydrogenase, 2-Methyl-1-hydroxypropyl-ThPP transforming | 2-Methyl-1-hydroxypropyl-TPP + Lipoamide ⇌ TPP + S-(2-Methylpropionyl)-dihydrolipoamide | cytosol | 1.2.4.4 | sta:STHERM_c19760 or sac:SACOL1561 or sau:SA1348 | -
Dihydrolipoyllysine-Residue (2-Methylpropanoyl)Transferase, Isobutyryl-Coa Forming | S-(2-Methylpropionyl)-dihydrolipoamide + CoA ⇌ Isobutyryl-CoA + Dihydrolipoamide | cytosol | 2.3.1.168 | sao:SAOUHSC_01611 | -
(S)-3-Hydroxyisobutyryl-CoA hydro-lyase | Methacrylyl-CoA + H2O ⇌ (S)-3-Hydroxyisobutyryl-CoA | cytosol | 4.2.1.17 | dex:HWD60_13890 | -
Enoyl-Coa Hydratase, 3-Hydroxyisovaleryl-Coa Forming | Dimethylacryloyl-CoA + H2O ⇌ 3-Hydroxyisovaleryl-CoA | cytosol | 4.2.1.17 | dex:HWD60_13890 | -
Unsaturated Acyl-Coa Hydratase | 2-methyl-3-hydroxy-butyryl-CoA ⇌ Tiglyl-CoA + H2O | cytosol | 4.2.1.17 | dex:HWD60_13890 | -
(S)-Methylmalonate semialdehyde:NAD+ oxidoreductase | 3-Oxo-2-methylpropanoate + H2O + NAD ⇌ Methylmalonate + NADH + 2 H+ | cytosol | 1.2.1.3 | sam:MW2046 or sam:MW1861 or sau:SA0162 | -
3-Hydroxy-2-methylpropanoate:NAD+ oxidoreductase | (2R)-3-hydroxy-2-methylpropanoate + NAD ⇌ (2S)-2-methyl-3-oxopropanoate + NADH + H+ | cytosol | 1.1.1.31, 1.1.1.35 | rhj:HZY79_16025 | -
Acetyl-Coa C-Acyltransferase | 2-Methylacetoacetyl-CoA + CoA ⇌ Acetyl-CoA + Propionyl-CoA | cytosol | 2.3.1.16, 2.3.1.9 | sau:SA0223 | -

Subsystem: Valine, leucine and isoleucine degradation